One subsystem of GCA_000020225.1 (dienerlab/2026_strain_course), a genome-scale metabolic model of an organism or community that the file does not name: 100 reactions and 7 genes.

1. Butanoate:CoA ligase (AMP-forming), EC 6.2.1.2, 6.2.1.3
   ATP + CoA + Butyrate -> PPi + H+ + AMP + Butyryl-CoA  (cytosol)
   KEGG R01176; MetaNetX MNXR106852

2. Palmitate:CoA ligase (AMP-forming), EC 6.2.1.2, 6.2.1.3
   ATP + CoA + Palmitate -> PPi + H+ + AMP + Palmitoyl-CoA  (cytosol)
   KEGG R01280; MetaNetX MNXR99153

3. FACOAL140(ISO), EC 6.2.1.2, 6.2.1.3
   ATP + CoA + fa1 -> PPi + AMP + fa1coa  (cytosol)

4. FACOAL150(anteiso), EC 6.2.1.2, 6.2.1.3
   ATP + CoA + fa4 -> PPi + AMP + fa4coa  (cytosol)

5. FACOAL150(ISO), EC 6.2.1.2, 6.2.1.3
   ATP + CoA + fa3 -> PPi + AMP + fa3coa  (cytosol)

6. FACOAL160(ISO), EC 6.2.1.2, 6.2.1.3
   ATP + CoA + fa6 -> PPi + AMP + fa6coa  (cytosol)

7. FACOAL170(anteiso), EC 6.2.1.2, 6.2.1.3
   ATP + CoA + fa12 -> PPi + AMP + fa12coa  (cytosol)

8. FACOAL170(ISO), EC 6.2.1.2, 6.2.1.3
   ATP + CoA + fa11 -> PPi + AMP + fa11coa  (cytosol)

9. (3R)-3-Hydroxybutanoyl-[acyl-carrier-protein] hydro-lyase, EC 4.2.1.59
   (R)-3-Hydroxybutanoyl-[acyl-carrier protein] -> H2O + But-2-enoyl-[acyl-carrier protein]  (cytosol)
   Genes: CP001071_1_1928
   KEGG R04428; MetaNetX MNXR94886

10. 3-hydroxyacyl-[acyl-carrier-protein] dehydratase (n-C4:0), EC 4.2.1.59
   (R)-3-Hydroxyacyl-[acyl-carrier protein] <-> H2O + But-2-enoyl-[acyl-carrier protein]  (cytosol)
   Genes: CP001071_1_1928

11. (3R)-3-Hydroxybutanoyl-[acyl-carrier-protein] hydro-lyase, EC 4.2.1.59
   D-3-Hydroxyhexanoyl-[acp] <-> H2O + (2E)-Hexenoyl-[acp]  (cytosol)
   Genes: CP001071_1_1928
   KEGG R04954; MetaNetX MNXR94887

12. (3R)-3-Hydroxypalmitoyl-[acyl-carrier-protein] hydro-lyase, EC 4.2.1.59
   R-3-hydroxypalmitoyl-acyl-carrierprotein- <-> H2O + (2E)-Hexadecenoyl-[acp]  (cytosol)
   Genes: CP001071_1_1928
   KEGG R04544; MetaNetX MNXR94881

13. (3R)-3-Hydroxybutanoyl-[acyl-carrier-protein] hydro-lyase, EC 4.2.1.59
   (R)-3-Hydroxyoctanoyl-[acyl-carrier protein] -> H2O + (2E)-Octenoyl-[acp]  (cytosol)
   Genes: CP001071_1_1928
   KEGG R04537; MetaNetX MNXR94888

14. (3R)-3-Hydroxypalmitoyl-[acyl-carrier-protein] hydro-lyase, EC 4.2.1.59
   HMA <-> H2O + (2E)-Tetradecenoyl-[acp]  (cytosol)
   Genes: CP001071_1_1928
   KEGG R04568; MetaNetX MNXR94879

15. (3R)-3-Hydroxypalmitoyl-[acyl-carrier-protein]:NADP+ oxidoreductase, EC 1.1.1.100
   NADP + R-3-hydroxypalmitoyl-acyl-carrierprotein- <-> H+ + NADPH + 3-oxohexadecanoyl-acp  (cytosol)
   KEGG R04543; MetaNetX MNXR94946

16. (3R)-3-Hydroxyhexanoyl-[acyl-carrier-protein]:NADP+ oxidoreductase, EC 1.1.1.100
   NADP + D-3-Hydroxyhexanoyl-[acp] <-> H+ + NADPH + 3-Oxohexanoyl-[acp]  (cytosol)
   KEGG R04953; MetaNetX MNXR94952

17. (3R)-3-Hydroxybutanoyl-[acyl-carrier protein]:NADP+ oxidoreductase, EC 1.1.1.100
   NADP + (R)-3-Hydroxybutanoyl-[acyl-carrier protein] <-> H+ + NADPH + Acetoacetyl-ACP  (cytosol)
   KEGG R04533; MetaNetX MNXR94951

18. (3R)-3-Hydroxydodecanoyl-[acyl-carrier-protein]:NADP+ oxidoreductase, EC 1.1.1.100
   NADP + D-3-Hydroxydodecanoyl-[acp] <-> H+ + NADPH + 3-oxododecanoyl-acp  (cytosol)
   KEGG R04964; MetaNetX MNXR94942

19. (3R)-3-Hydroxyoctanoyl-[acyl-carrier-protein]:NADP+ oxidoreductase, EC 1.1.1.100
   NADP + (R)-3-Hydroxyoctanoyl-[acyl-carrier protein] <-> H+ + NADPH + 3-oxooctanoyl-acp  (cytosol)
   KEGG R04536; MetaNetX MNXR94953

20. (3R)-3-Hydroxytetradecanoyl-[acyl-carrier-protein]:NADP+ oxidoreductase, EC 1.1.1.100
   NADP + HMA <-> H+ + NADPH + 3-oxotetradecanoyl-acp  (cytosol)
   KEGG R04566; MetaNetX MNXR94944

21. Octanoyl-[acyl-carrier protein]:malonyl-[acyl-carrier-protein] C-acyltransferase (decarboxylating), EC 2.3.1.179, 2.3.1.41
   H+ + Octanoyl-ACP + Malonyl-acyl-carrierprotein- -> CO2 + 3-oxodecanoyl-acp + ACP  (cytosol)
   Genes: CP001071_1_1329 or CP001071_1_635
   KEGG R04960; MetaNetX MNXR109251

22. (3R)-3-Hydroxydecanoyl-[acyl-carrier-protein]:NADP+ oxidoreductase, EC 1.1.1.100
   H+ + NADPH + 3-oxodecanoyl-acp -> NADP + (R)-3-Hydroxydecanoyl-[acyl-carrier protein]  (cytosol)
   KEGG R04534; MetaNetX MNXR94941

23. (3R)-3-Hydroxybutanoyl-[acyl-carrier-protein] hydro-lyase, EC 4.2.1.59
   (R)-3-Hydroxydecanoyl-[acyl-carrier protein] <-> H2O + (2E)-Decenoyl-[acp]  (cytosol)
   Genes: CP001071_1_1928
   KEGG R04535; MetaNetX MNXR94876

24. Tetradecanoyl-[acyl-carrier protein]:malonyl-[acyl-carrier-protein] C-acyltransferase (decarboxylating), EC 2.3.1.179, 2.3.1.41
   H+ + Myristoyl-ACP + Malonyl-acyl-carrierprotein- -> CO2 + 3-oxohexadecanoyl-acp + ACP  (cytosol)
   Genes: CP001071_1_1329 or CP001071_1_635
   KEGG R04968; MetaNetX MNXR109257

25. dodecanoyl-[acyl-carrier-protein]:malonyl-[acyl-carrier-protein] C-acyltransferase (decarboxylating), EC 2.3.1.179, 2.3.1.41
   H+ + Dodecanoyl-ACP + Malonyl-acyl-carrierprotein- -> CO2 + 3-oxotetradecanoyl-acp + ACP  (cytosol)
   Genes: CP001071_1_1329 or CP001071_1_635
   KEGG R04726; MetaNetX MNXR109082

26. butyryl-[acyl-carrier protein]:malonyl-[acyl-carrier-protein] C-acyltransferase (decarboxylating), EC 2.3.1.179, 2.3.1.41
   H+ + Butyryl-ACP + Malonyl-acyl-carrierprotein- -> CO2 + 3-Oxohexanoyl-[acp] + ACP  (cytosol)
   Genes: CP001071_1_1329 or CP001071_1_635
   KEGG R04952; MetaNetX MNXR109245

27. Acyl-[acyl-carrier-protein]:malonyl-[acyl-carrier-protein] C-acyltransferase (decarboxylating), EC 2.3.1.179, 2.3.1.41
   H+ + Malonyl-acyl-carrierprotein- + Acetyl-ACP -> CO2 + Acetoacetyl-ACP + ACP  (cytosol)
   Genes: CP001071_1_1329 or CP001071_1_635
   KEGG R04355; MetaNetX MNXR100912

28. Decanoyl-[acyl-carrier protein]:malonyl-[acyl-carrier-protein] C-acyltransferase (decarboxylating), EC 2.3.1.179, 2.3.1.41
   H+ + Decanoyl-ACP + Malonyl-acyl-carrierprotein- -> CO2 + 3-oxododecanoyl-acp + ACP  (cytosol)
   Genes: CP001071_1_1329 or CP001071_1_635
   KEGG R04963; MetaNetX MNXR109254

29. hexanoyl-[acyl-carrier protein]:malonyl-[acyl-carrier-protein] C-acyltransferase (decarboxylating), EC 2.3.1.179, 2.3.1.41
   H+ + Hexanoyl-ACP + Malonyl-acyl-carrierprotein- -> CO2 + 3-oxooctanoyl-acp + ACP  (cytosol)
   Genes: CP001071_1_1329 or CP001071_1_635
   KEGG R04957; MetaNetX MNXR109248

30. 4-methyl-3-oxo-hexanoyl-ACP:NADP+ oxidoreductase, EC 1.1.1.100
   H+ + NADPH + 4-methyl-3-oxo-hexanoyl-ACP <-> NADP + 4-methyl-3-hydroxy-hexanoyl-ACP  (cytosol)

31. 6-methyl-3-oxo-octanoyl-ACP:NADP+ oxidoreductase, EC 1.1.1.100
   H+ + NADPH + 6-methyl-3-oxo-octanoyl-ACP <-> NADP + 6-methyl-3-hydroxy-octanoyl-ACP  (cytosol)

32. 8-methyl-3-oxo-decanoyl-ACP:NADP+ oxidoreductase, EC 1.1.1.100
   H+ + NADPH + 8-methyl-3-oxo-decanoyl-ACP <-> NADP + 8-methyl-3-hydroxy-decanoyl-ACP  (cytosol)

33. 10-methyl-3-oxo-dodecanoyl-ACP:NADP+ oxidoreductase, EC 1.1.1.100
   H+ + NADPH + 10-methyl-3-oxo-dodecanoyl-ACP <-> NADP + 10-methyl-3-hydroxy-dodecanoyl-ACP  (cytosol)

34. 12-methyl-3-oxo-tetra-decanoyl-ACP:NADP+ oxidoreductase, EC 1.1.1.100
   H+ + NADPH + 12-methyl-3-oxo-tetra-decanoyl-ACP <-> NADP + 12-methyl-3-hydroxy-tetra-decanoyl-ACP  (cytosol)

35. 14-methyl-3-oxo-hexa-decanoyl-ACP:NADP+ oxidoreductase, EC 1.1.1.100
   H+ + NADPH + 14-methyl-3-oxo-hexa-decanoyl-ACP <-> NADP + 14-methyl-3-hydroxy-hexa-decanoyl-ACP  (cytosol)

36. 5-methyl-3-oxo-hexanoyl-ACP:NADP+ oxidoreductase, EC 1.1.1.100
   H+ + NADPH + 5-methyl-3-oxo-hexanoyl-ACP <-> NADP + 5-methyl-3-hydroxy-hexanoyl-ACP  (cytosol)

37. 7-methyl-3-oxo-octanoyl-ACP:NADP+ oxidoreductase, EC 1.1.1.100
   H+ + NADPH + 7-methyl-3-oxo-octanoyl-ACP <-> NADP + 7-methyl-3-hydroxy-octanoyl-ACP  (cytosol)

38. 9-methyl-3-oxo-decanoyl-ACP:NADP+ oxidoreductase, EC 1.1.1.100
   H+ + NADPH + 9-methyl-3-oxo-decanoyl-ACP <-> NADP + 9-methyl-3-hydroxy-decanoyl-ACP  (cytosol)

39. 11-methyl-3-oxo-dodecanoyl-ACP:NADP+ oxidoreductase, EC 1.1.1.100
   H+ + NADPH + 11-methyl-3-oxo-dodecanoyl-ACP <-> NADP + 11-methyl-3-hydroxy-dodecanoyl-ACP  (cytosol)

40. 13-methyl-3-oxo-tetra-decanoyl-ACP:NADP+ oxidoreductase, EC 1.1.1.100
   H+ + NADPH + 13-methyl-3-oxo-tetra-decanoyl-ACP <-> NADP + 13-methyl-3-hydroxy-tetra-decanoyl-ACP  (cytosol)

41. 15-methyl-3-oxo-hexa-decanoyl-ACP:NADP+ oxidoreductase, EC 1.1.1.100
   H+ + NADPH + 15-methyl-3-oxo-hexa-decanoyl-ACP <-> NADP + 15-methyl-3-hydroxy-hexa-decanoyl-ACP  (cytosol)

42. 4-methyl-3-oxo-pentanoyl-ACP:NADP+ oxidoreductase, EC 1.1.1.100
   H+ + NADPH + 4-methyl-3-oxo-pentanoyl-ACP <-> NADP + 4-methyl-3-hydroxy-pentanoyl-ACP  (cytosol)

43. 6-methyl-3-oxo-heptanoyl-ACP:NADP+ oxidoreductase, EC 1.1.1.100
   H+ + NADPH + 6-methyl-3-oxo-heptanoyl-ACP <-> NADP + 6-methyl-3-hydroxy-heptanoyl-ACP  (cytosol)

44. 8-methyl-3-oxo-nonanoyl-ACP:NADP+ oxidoreductase, EC 1.1.1.100
   H+ + NADPH + 8-methyl-3-oxo-nonanoyl-ACP <-> NADP + 8-methyl-3-hydroxy-nonanoyl-ACP  (cytosol)

45. 10-methyl-3-oxo-undecanoyl-ACP:NADP+ oxidoreductase, EC 1.1.1.100
   H+ + NADPH + 10-methyl-3-oxo-undecanoyl-ACP <-> NADP + 10-methyl-3-hydroxy-undecanoyl-ACP  (cytosol)

46. 12-methyl-3-oxo-tridecanoyl-ACP:NADP+ oxidoreductase, EC 1.1.1.100
   H+ + NADPH + 12-methyl-3-oxo-tridecanoyl-ACP <-> NADP + 12-methyl-3-hydroxy-tridecanoyl-ACP  (cytosol)

47. 14-methyl-3-oxo-pentadecanoyl-ACP:NADP+ oxidoreductase, EC 1.1.1.100
   H+ + NADPH + 14-methyl-3-oxo-pentadecanoyl-ACP <-> NADP + 14-methyl-3-hydroxy-pentadecanoyl-ACP  (cytosol)

48. 3-Hydroxyoctodecanoyl-ACP:NADP+ oxidoreductase, EC 1.1.1.100
   H+ + NADPH + 3-Oxooctodecanoyl-ACP <-> NADP + 3-Hydroxyoctodecanoyl-ACP  (cytosol)

49. Dodecanoyl-[acyl-carrier-protein] hydrolase, EC 3.1.2.21
   H2O + Dodecanoyl-ACP -> H+ + ACP + ddca  (cytosol)
   Genes: CP001071_1_1087 or CP001071_1_1099 or CP001071_1_1849 or CP001071_1_879
   KEGG R04014; MetaNetX MNXR108591

50. acyl-coenzyme A ligase, EC 6.2.1.2, 6.2.1.3
   ATP + CoA + ddca -> PPi + H+ + AMP + Lauroyl-CoA  (cytosol)
   MetaNetX MNXR120051

51. (3R)-3-Hydroxypalmitoyl-[acyl-carrier protein] hydro-lyase, EC 4.2.1.59
   R-3-hydroxypalmitoyl-acyl-carrierprotein- <-> H2O + 2-Hexadecenoyl-[acyl-carrier protein]  (cytosol)
   Genes: CP001071_1_1928

52. 3-oxoacyl-[acyl-carrier-protein] synthase (n-C12:1), EC 2.3.1.179, 2.3.1.41
   H+ + Malonyl-acyl-carrierprotein- + cis-dec-3-enoyl-[acyl-carrier protein] -> CO2 + ACP + 3-oxo-cis-dodec-5-enoyl-[acyl-carrier protein]  (cytosol)
   Genes: CP001071_1_1329

53. 3-oxoacyl-[acyl-carrier-protein] reductase (n-C12:1), EC 1.1.1.100
   H+ + NADPH + 3-oxo-cis-dodec-5-enoyl-[acyl-carrier protein] <-> NADP + (R)-3-hydroxy-cis-dodec-5-enoyl-[acyl-carrier protein]  (cytosol)

54. 3-hydroxyacyl-[acyl-carrier-protein] dehydratase (n-C12:1), EC 4.2.1.59
   (R)-3-hydroxy-cis-dodec-5-enoyl-[acyl-carrier protein] -> H2O + trans-3-cis-5-dodecenoyl-[acyl-carrier protein]  (cytosol)
   Genes: CP001071_1_1928

55. 3-oxoacyl-[acyl-carrier-protein] synthase (n-C14:1), EC 2.3.1.179, 2.3.1.41
   H+ + Malonyl-acyl-carrierprotein- + cis-dodec-5-enoyl-[acyl-carrier protein] -> CO2 + ACP + 3-oxo-cis-myristol-7-eoyl-[acyl-carrier protein]  (cytosol)
   Genes: CP001071_1_1329

56. 3-oxoacyl-[acyl-carrier-protein] reductase (n-C14:1), EC 1.1.1.100
   H+ + NADPH + 3-oxo-cis-myristol-7-eoyl-[acyl-carrier protein] <-> NADP + (R)-3-hydroxy-cis-myristol-7-eoyl-[acyl-carrier protein]  (cytosol)

57. 3-hydroxyacyl-[acyl-carrier-protein] dehydratase (n-C14:1), EC 4.2.1.59
   (R)-3-hydroxy-cis-myristol-7-eoyl-[acyl-carrier protein] -> H2O + trans-3-cis-7-myristoleoyl-[acyl-carrier protein]  (cytosol)
   Genes: CP001071_1_1928

58. 3-oxoacyl-[acyl-carrier-protein] synthase (n-C16:1), EC 2.3.1.179, 2.3.1.41
   H+ + Malonyl-acyl-carrierprotein- + Tetradecenoyl-ACP -> CO2 + ACP + 3-oxo-cis-palm-9-eoyl-[acyl-carrier protein]  (cytosol)
   Genes: CP001071_1_1329

59. 3-oxoacyl-[acyl-carrier-protein] reductase (n-C16:1), EC 1.1.1.100
   H+ + NADPH + 3-oxo-cis-palm-9-eoyl-[acyl-carrier protein] <-> NADP + (R)-3-hydroxy-cis-palm-9-eoyl-[acyl-carrier protein]  (cytosol)

60. 3-hydroxyacyl-[acyl-carrier-protein] dehydratase (n-C16:1), EC 4.2.1.59
   (R)-3-hydroxy-cis-palm-9-eoyl-[acyl-carrier protein] -> H2O + trans-3-cis-9-palmitoleoyl-[acyl-carrier protein]  (cytosol)
   Genes: CP001071_1_1928

61. 3-oxoacyl-[acyl-carrier-protein] synthase (n-C18:0), EC 2.3.1.179, 2.3.1.41
   H+ + Malonyl-acyl-carrierprotein- + Palmitoyl-ACP -> CO2 + ACP + 3-Oxooctadecanoyl-[acyl-carrier protein]  (cytosol)
   Genes: CP001071_1_1329

62. 3-oxoacyl-[acyl-carrier-protein] reductase (n-C18:0), EC 1.1.1.100
   H+ + NADPH + 3-Oxooctadecanoyl-[acyl-carrier protein] <-> NADP + R-3-Hydroxyoctadecanoyl-acyl-carrierprotein-  (cytosol)

63. 3-hydroxyacyl-[acyl-carrier-protein] dehydratase (n-C18:0), EC 4.2.1.59
   R-3-Hydroxyoctadecanoyl-acyl-carrierprotein- -> H2O + trans-octadec-2-enoyl-[acyl-carrier protein]  (cytosol)
   Genes: CP001071_1_1928
   KEGG R07764; MetaNetX MNXR94883

64. 3-oxoacyl-[acyl-carrier-protein] synthase (n-C18:1), EC 2.3.1.179, 2.3.1.41
   H+ + Malonyl-acyl-carrierprotein- + Hexadecenoyl-ACP -> CO2 + ACP + 3-oxo-cis-vacc-11-enoyl-[acyl-carrier protein]  (cytosol)
   Genes: CP001071_1_1329

65. 3-oxoacyl-[acyl-carrier-protein] reductase (n-C18:1), EC 1.1.1.100
   H+ + NADPH + 3-oxo-cis-vacc-11-enoyl-[acyl-carrier protein] <-> NADP + (R)-3-hydroxy-cis-vacc-11-enoyl-[acyl-carrier protein]  (cytosol)

66. 3-hydroxyacyl-[acyl-carrier-protein] dehydratase (n-C18:1), EC 4.2.1.59
   (R)-3-hydroxy-cis-vacc-11-enoyl-[acyl-carrier protein] -> H2O + trans-3-cis-11-vacceoyl-[acyl-carrier protein]  (cytosol)
   Genes: CP001071_1_1928

67. fatty-acyl-ACP hydrolase, EC 3.1.2.14
   H2O + Decanoyl-ACP -> H+ + ACP + Decanoate  (cytosol)
   KEGG R08158; MetaNetX MNXR111735

68. fatty-acid--CoA ligase (decanoate), peroxisomal, EC 6.2.1.2, 6.2.1.3
   ATP + CoA + Decanoate -> PPi + H+ + AMP + Decanoyl-CoA  (cytosol)
   MetaNetX MNXR118203

69. fatty-acyl-ACP hydrolase, EC 3.1.2.14
   H2O + Myristoyl-ACP -> H+ + ACP + Myristic acid  (cytosol)
   KEGG R08159; MetaNetX MNXR111736

70. acyl-coenzyme A ligase, EC 6.2.1.2, 6.2.1.3
   ATP + CoA + Myristic acid -> PPi + H+ + AMP + Myristoyl-CoA  (cytosol)

71. fatty-acyl-ACP hydrolase, EC 3.1.2.14
   H2O + Octanoyl-ACP -> H+ + ACP + octanoate  (cytosol)
   KEGG R08157; MetaNetX MNXR111734

72. octanoyl-CoA ligase, EC 6.2.1.2, 6.2.1.3
   ATP + CoA + octanoate -> PPi + H+ + AMP + Octanoyl-CoA  (cytosol)
   MetaNetX MNXR99205

73. fatty-acid-CoA ligase (decanoate transport via vectoral Co-A coupling), EC 6.2.1.2, 6.2.1.3
   ATP [cytosol] + CoA [cytosol] + H+ [extracellular space] + Decanoate [extracellular space] -> PPi [cytosol] + 2 H+ [cytosol] + AMP [cytosol] + Decanoyl-CoA [cytosol]

74. fatty-acid-CoA ligase (dodecanoate transport via vectoral Co-A coupling), EC 6.2.1.2, 6.2.1.3
   ATP [cytosol] + CoA [cytosol] + H+ [extracellular space] + ddca [extracellular space] -> PPi [cytosol] + 2 H+ [cytosol] + AMP [cytosol] + Lauroyl-CoA [cytosol]

75. fatty-acid-CoA ligase (tetradecanoate transport via vectoral Co-A coupling), EC 6.2.1.2, 6.2.1.3
   ATP [cytosol] + CoA [cytosol] + H+ [extracellular space] + Myristic acid [extracellular space] -> PPi [cytosol] + 2 H+ [cytosol] + AMP [cytosol] + Myristoyl-CoA [cytosol]

76. fatty-acid-CoA ligase (tetradecenoate transport via vectoral Co-A coupling), EC 6.2.1.2, 6.2.1.3
   ATP [cytosol] + CoA [cytosol] + H+ [extracellular space] + tetradecenoate [extracellular space] -> PPi [cytosol] + H+ [cytosol] + AMP [cytosol] + Tetradecenoyl-CoA [cytosol]

77. fatty-acid-CoA ligase (hexadecanoate transport via vectoral Co-A coupling), EC 6.2.1.2, 6.2.1.3
   ATP [cytosol] + CoA [cytosol] + H+ [extracellular space] + Palmitate [extracellular space] -> PPi [cytosol] + 2 H+ [cytosol] + AMP [cytosol] + Palmitoyl-CoA [cytosol]

78. fatty-acid-CoA ligase (hexadecenoate transport via vectoral Co-A coupling), EC 6.2.1.2, 6.2.1.3
   ATP [cytosol] + CoA [cytosol] + H+ [extracellular space] + hexadecenoate [extracellular space] -> PPi [cytosol] + H+ [cytosol] + AMP [cytosol] + Hexadecenoyl-CoA [cytosol]

79. fatty-acid-CoA ligase (octadecanoate transport via vectoral Co-A coupling), EC 6.2.1.2, 6.2.1.3
   ATP [cytosol] + CoA [cytosol] + H+ [extracellular space] + ocdca [extracellular space] -> PPi [cytosol] + 2 H+ [cytosol] + AMP [cytosol] + strcoa [cytosol]

80. fatty-acid-CoA ligase (octadecenoate transport via vectoral Co-A coupling), EC 6.2.1.2, 6.2.1.3
   ATP [cytosol] + CoA [cytosol] + H+ [extracellular space] + octadecenoate [extracellular space] -> PPi [cytosol] + H+ [cytosol] + AMP [cytosol] + Octadecenoyl-CoA [cytosol]

81. fatty-acid-CoA ligase (hexanoate transport via vectoral Co-A coupling), EC 6.2.1.2, 6.2.1.3
   ATP [cytosol] + CoA [cytosol] + H+ [extracellular space] + Hexanoate [extracellular space] -> PPi [cytosol] + 2 H+ [cytosol] + AMP [cytosol] + Hexanoyl-CoA [cytosol]

82. fatty-acid-CoA ligase (octanoate transport via vectoral Co-A coupling), EC 6.2.1.2, 6.2.1.3
   ATP [cytosol] + CoA [cytosol] + H+ [extracellular space] + octanoate [extracellular space] -> PPi [cytosol] + 2 H+ [cytosol] + AMP [cytosol] + Octanoyl-CoA [cytosol]

83. fatty-acid--CoA ligase (octadecynoate), EC 6.2.1.2, 6.2.1.3
   ATP + CoA + octadecynoate -> PPi + AMP + Octadecynoyl-CoA  (cytosol)

84. fatty-acyl-ACP hydrolase, EC 3.1.2.14
   H2O + Octadecanoyl-ACP -> H+ + ACP + ocdca  (cytosol)

85. acyl-coenzyme A ligase, EC 6.2.1.2, 6.2.1.3
   ATP + CoA + ocdca -> PPi + H+ + AMP + strcoa  (cytosol)
   MetaNetX MNXR99164

86. fatty-acid--CoA ligase (Iso-C16:1), EC 6.2.1.2, 6.2.1.3
   ATP + CoA + Fatty acid (Iso-C16:1) <-> PPi + H+ + AMP + Iso-C16:1 CoA  (cytosol)

87. fatty-acid--CoA ligase (anteiso-C17:1), EC 6.2.1.2, 6.2.1.3
   ATP + CoA + Fatty acid (Anteiso-C17:1) <-> PPi + H+ + AMP + Anteiso-C17:1 CoA  (cytosol)

88. fatty-acid--CoA ligase (Iso-C17:1), EC 6.2.1.2, 6.2.1.3
   ATP + CoA + Fatty acid (Iso-C17:1) <-> PPi + H+ + AMP + Iso-C17:1 CoA  (cytosol)

89. fatty-acid--CoA ligase (Iso-C14:0), EC 6.2.1.2, 6.2.1.3
   ATP + CoA + fa1 -> PPi + AMP + Iso-C14:0 CoA  (cytosol)

90. fatty-acid--CoA ligase (anteiso-C15:0), EC 6.2.1.2, 6.2.1.3
   ATP + CoA + fa4 -> PPi + AMP + Anteiso-C15:0 CoA  (cytosol)

91. fatty-acid--CoA ligase (Iso-C15:0), EC 6.2.1.2, 6.2.1.3
   ATP + CoA + fa3 -> PPi + AMP + Iso-C15:0 CoA  (cytosol)

92. fatty-acid--CoA ligase (Iso-C16:0), EC 6.2.1.2, 6.2.1.3
   ATP + CoA + fa6 -> PPi + AMP + Iso-C16:0 CoA  (cytosol)

93. fatty-acid--CoA ligase (Iso-C17:0), EC 6.2.1.2, 6.2.1.3
   ATP + CoA + fa11 -> PPi + AMP + Iso-C17:0 CoA  (cytosol)

94. acyl coa transferase (c18:1(c9)), EC 6.2.1.2, 6.2.1.3
   ATP + CoA + Oleate -> PPi + H+ + AMP + cis-octadec-9-enoyl-coa  (cytosol)
   MetaNetX MNXR122919

95. b-ketoacyl synthetase (Iso-C14:0), EC 2.3.1.179, 2.3.1.41
   12 H+ + 8 NADPH + 4 Malonyl-acyl-carrierprotein- + Iso-C6:0 ACP -> 4 H2O + 4 CO2 + 8 NADP + 4 ACP + Iso-C14:0 ACP  (cytosol)
   Genes: CP001071_1_1329

96. b-ketoacyl synthetase (Iso-C15:0), EC 2.3.1.179, 2.3.1.41
   12 H+ + 8 NADPH + 4 Malonyl-acyl-carrierprotein- + Iso-C7:0 ACP -> 4 H2O + 4 CO2 + 8 NADP + 4 ACP + iso-C15:0 ACP  (cytosol)
   Genes: CP001071_1_1329

97. b-ketoacyl synthetase (C15:0), EC 2.3.1.179, 2.3.1.41
   15 H+ + 10 NADPH + 5 Malonyl-acyl-carrierprotein- + Fatty Acid (n-C5:0 ACP) -> 5 H2O + 5 CO2 + 10 NADP + 5 ACP + pentadecanoyl-ACP (n-C15:0ACP)  (cytosol)
   Genes: CP001071_1_1329

98. b-ketoacyl synthetase (Iso-C16:0), EC 2.3.1.179, 2.3.1.41
   15 H+ + 10 NADPH + 5 Malonyl-acyl-carrierprotein- + Iso-C6:0 ACP -> 5 H2O + 5 CO2 + 10 NADP + 5 ACP + Iso-C16:0 ACP  (cytosol)
   Genes: CP001071_1_1329

99. b-ketoacyl synthetase (C17:0), EC 2.3.1.179, 2.3.1.41
   18 H+ + 12 NADPH + 6 Malonyl-acyl-carrierprotein- + Fatty Acid (n-C5:0 ACP) -> 6 H2O + 6 CO2 + 12 NADP + 6 ACP + heptadecanoyl-ACP (n-C17:0ACP)  (cytosol)
   Genes: CP001071_1_1329

100. RXN-9548, EC 3.1.2.14
   H2O + Stearoyl-[acyl-carrier protein] -> H+ + ACP + ocdca  (cytosol)

Genes: CP001071_1_1928, CP001071_1_1329, CP001071_1_635, CP001071_1_1087, CP001071_1_1099, CP001071_1_1849, CP001071_1_879

Subsystem: stearate biosynthesis IV